Folate Metabolism in an organism or community that the file does not name
Subsystem of 17485 (SBRG/Pseudomonas_putida_GEMs), a genome-scale metabolic model of an organism or community that the file does not name. It holds 11 reactions and 20 genes.
The model file names no subsystems; reactions are grouped by the subsystem or pathway that their identifiers have in BiGG, VMH, KEGG or MetaCyc, so a group may be only a fragment of its pathway.

- Glycolaldehyde + H2O + NAD+ → Glycolate + 2 H+ + NADH in the cytosol. Glycolaldehyde dehydrogenase (EC 1.2.1.21), encoded by PP_2680 or PP_0545.
- 2 Amino 4 hydroxy 6 hydroxymethyl 7 8 dihydropteridine + ATP → 2 Amino 4 hydroxy 6 hydroxymethyl 7 8 dihydropteridine diphosphate + AMP + H+ in the cytosol. 2 amino 4 hydroxy 6 hydroxymethyldihydropteridine diphosphokinase (EC 2.7.6.3), encoded by PP_0393 or 12633_04729. MetaNetX MNXR100693.
- 2 Amino 4 hydroxy 6 hydroxymethyl 7 8 dihydropteridine diphosphate + 4-Aminobenzoate → Dihydropteroate + Diphosphate in the cytosol. dihydropteroate synthase (EC 2.5.1.15), encoded by PP_4717.
- 5-Formyltetrahydrofolate + ATP → ADP + 5,10-Methenyltetrahydrofolate + Phosphate in the cytosol. 5 formethyltetrahydrofolate cyclo ligase (EC 6.3.3.2), encoded by 12633_05329.
- 5,10-Methylenetetrahydrofolate + NADP+ ⇌ 5,10-Methenyltetrahydrofolate + NADPH in the cytosol. methylenetetrahydrofolate dehydrogenase NADP (EC 1.5.1.5), encoded by 12633_01833 or 12633_03359.
- H2O + 5,10-Methenyltetrahydrofolate → 5-Formyltetrahydrofolate + H+ in the cytosol. Tetrahydrofolate aminomethyltransferase (EC 2.1.2.10), encoded by PP_0671.
- 5-Formyltetrahydrofolate + H+ → H2O + 5,10-Methenyltetrahydrofolate in the cytosol. Aminomethyltransferase (EC 2.1.2.10), encoded by PP_0986 or PP_5194.
- H2O + 5,10-Methenyltetrahydrofolate ⇌ 10-Formyltetrahydrofolate + H+ in the cytosol. methenyltetrahydrofolate cyclohydrolase (EC 3.5.4.9), encoded by folD-II or folD-I.
- 10-Formyltetrahydrofolate + H2O → Formate + H+ + 5,6,7,8-Tetrahydrofolate in the cytosol. formyltetrahydrofolate deformylase (EC 3.5.1.10), encoded by 12633_00357 or 12633_03358 or 12633_04458.
- Glycine + NAD+ + 5,6,7,8-Tetrahydrofolate → CO2 + 5,10-Methylenetetrahydrofolate + NADH + Ammonium in the cytosol. Glycine Cleavage System (EC 1.4.4.2, 1.8.1.4, 2.1.2.10), encoded by PP_0989 and PP_0988 and PP_0986 and PP_4187.
- 2 H+ + 5,10-Methylenetetrahydrofolate + NADH → 5-Methyltetrahydrofolate + NAD+ in the cytosol. 5 10 methylenetetrahydrofolate reductase NADH (EC 1.5.1.20), encoded by PP_4977.